One subsystem of AGORA2 Escherichia coli KTE143, a genome-scale metabolic model of Escherichia coli KTE143, version 2.01: 3 reactions and 2 genes.

- 6,7-dihydrobiopterin + proton + Nicotinamide adenine dinucleotide - reduced => Nicotinamide adenine dinucleotide + 5,6,7,8-tetrahydrobiopterin in the cytosol. 6, 7-Dihydropteridine Reductase (EC 1.5.1.34), encoded by A1YW_RS19700. MetaNetX MNXR97436.
- GTP + Water => 7,8-dihydroneopterin 3-triphosphate(4-) + Formate + proton in the cytosol. GTP Cyclohydrolase I (EC 3.5.4.16), encoded by 1182723.3.2556_1.peg. Rhea 17476; KEGG R00424; MetaNetX MNXR100453.
- 6,7-dihydrobiopterin + proton + Nicotinamide adenine dinucleotide phosphate - reduced => Nicotinamide adenine dinucleotide phosphate + 5,6,7,8-tetrahydrobiopterin in the cytosol. NADPH:6, 7-Dihydropteridine Oxidoreductase Ec:1.5.1.34, encoded by A1YW_RS19700. MetaNetX MNXR105334.

Genes: A1YW_RS19700, 1182723.3.2556_1.peg

Subsystem: Tetrahydrobiopterin metabolism